One subsystem of Path2Models BMID000000141092, a genome-scale metabolic model of Escherichia coli (strain UTI89 / UPEC): 20 reactions and 58 genes.
The model assigns no subsystems; reactions are grouped by the KEGG pathway of their KEGG reaction, so a group may be only a fragment of its pathway. Arrows are two-way because the pipeline did not curate directions.

1. L-Glutamate:ammonia ligase (ADP-forming), EC 6.3.1.2
   H(+) + L-glutamine zwitterion + ADP + phosphate <-> NH4(+) + ATP + L-glutamate  (intracellular)
   Genes: UTI89_C4459 or UTI89_C0516 or UTI89_C1743 or MetaCyc_GHPQ_4416_MONOMER
   KEGG R00253

2. L-Glutamate:NADP+ oxidoreductase (transaminating), EC 1.4.1.13
   H(+) + 2-oxoglutarate + L-glutamine zwitterion + NADPH <-> NADP(+) + 2 L-glutamate  (intracellular)
   Genes: UTI89_C3649 or UTI89_C3650 or UTI89_C1000 or UTI89_C1957 or UTI89_C0668 or MetaCyc_GHPQ_2401_MONOMER or MetaCyc_GHPQ_2775_MONOMER or MetaCyc_GHPQ_3623_MONOMER or MetaCyc_GHPQ_3624_MONOMER
   KEGG R00114

3. L-glutamate:NAD+ oxidoreductase (transaminating), EC 1.4.1.14
   H(+) + NADH(2-) + 2-oxoglutarate + L-glutamine zwitterion <-> NAD(+) + 2 L-glutamate  (intracellular)
   Genes: UTI89_C3649 or UTI89_C3650 or UTI89_C1000 or UTI89_C1957 or UTI89_C0668
   KEGG R00093

4. L-Glutamate:NADP+ oxidoreductase (deaminating), EC 1.4.1.13, 1.4.1.2, 1.4.1.3, 1.4.1.4
   H2O + NADP(+) + L-glutamate <-> H(+) + NH4(+) + 2-oxoglutarate + NADPH  (intracellular)
   Genes: UTI89_C1957 or UTI89_C1000 or UTI89_C3649 or UTI89_C3650 or MetaCyc_GHPQ_14_MONOMER or MetaCyc_GHPQ_1942_MONOMER or MetaCyc_GHPQ_2401_MONOMER or MetaCyc_GHPQ_2775_MONOMER or MetaCyc_GHPQ_3623_MONOMER or MetaCyc_GHPQ_3624_MONOMER
   KEGG R00248

5. L-glutamate:NAD+ oxidoreductase (deaminating), EC 1.4.1.2, 1.4.1.3, 1.4.1.4
   H2O + NAD(+) + L-glutamate <-> H(+) + NADH(2-) + NH4(+) + 2-oxoglutarate  (intracellular)
   Genes: UTI89_C1957 or UTI89_C1000 or UTI89_C3649 or UTI89_C3650
   KEGG R00243

6. NIRBD-RXN.c, EC 1.6.6.-, 1.7.1.4
   5 H(+) + 3 NADH(2-) + nitrite <-> NH4(+) + 2 H2O + 3 NAD(+)  (intracellular)
   Genes: UTI89_C3869 or UTI89_C3870 or UTI89_C4660
   KEGG R00787

7. nitrite:NAD+ oxidoreductase, EC 1.17.3.2, 1.7.1.1, 1.7.1.2
   H(+) + NADH(2-) + nitrate <-> nitrite + H2O + NAD(+)  (intracellular)
   Genes: UTI89_C1421 or UTI89_C1422 or UTI89_C1423 or UTI89_C1424 or UTI89_C1683 or UTI89_C1684 or UTI89_C1685 or UTI89_C1686 or UTI89_C2481 or UTI89_C2484 or MetaCyc_GHPQ_2152_MONOMER
   KEGG R00794

8. nitrite:acceptor oxidoreductase, EC 1.7.99.4
   nitrite + H2O + an oxidized electron acceptor <-> nitrate + AH2  (intracellular)
   Genes: UTI89_C1421 or UTI89_C1422 or UTI89_C1423 or UTI89_C1424 or UTI89_C1683 or UTI89_C1684 or UTI89_C1685 or UTI89_C1686 or UTI89_C2481 or UTI89_C2484 or MetaCyc_GHPQ_1409_MONOMER or MetaCyc_GHPQ_1410_MONOMER or MetaCyc_GHPQ_1411_MONOMER or MetaCyc_GHPQ_1412_MONOMER or MetaCyc_GHPQ_1670_MONOMER or MetaCyc_GHPQ_1671_MONOMER or MetaCyc_GHPQ_1672_MONOMER or MetaCyc_GHPQ_1673_MONOMER or MetaCyc_GHPQ_2462_MONOMER or MetaCyc_GHPQ_2463_MONOMER or MetaCyc_GHPQ_2464_MONOMER or MetaCyc_GHPQ_2465_MONOMER or MetaCyc_GHPQ_2466_MONOMER or MetaCyc_GHPQ_2467_MONOMER
   KEGG R00798

9. nitrite:ferredoxin oxidoreductase, EC 1.7.7.2
   nitrite + 2 oxidized ferredoxin + H2O <-> 2 reduced ferredoxin + nitrate  (intracellular)
   Genes: UTI89_C1421 or UTI89_C1422 or UTI89_C1423 or UTI89_C1424 or UTI89_C1683 or UTI89_C1684 or UTI89_C1685 or UTI89_C1686 or UTI89_C2481 or UTI89_C2484
   KEGG R00791

10. reduced ferredoxin:dinitrogen oxidoreductase (ATP-hydrolysing), EC 1.18.6.1
   8 H(+) + 8 reduced ferredoxin + 16 H2O + 16 ATP + dinitrogen <-> 2 NH4(+) + 8 oxidized ferredoxin + 16 ADP + 16 phosphate + H2  (intracellular)
   Genes: UTI89_C0689 or MetaCyc_GHPQ_2369_MONOMER
   KEGG R05185

11. Ammonia:ferredoxin oxidoreductase, EC 1.7.7.1
   7 H(+) + nitrite + 6 reduced ferredoxin <-> NH4(+) + 6 oxidized ferredoxin + 2 H2O  (intracellular)
   Genes: UTI89_C3869 or UTI89_C3870 or UTI89_C4660
   KEGG R00790

12. ammonia:ferricytochrome-c oxidoreductase, EC 1.7.2.2
   6 H(+) + nitrite + 6 ferrocytochrome c <-> NH4(+) + 2 H2O + 6 ferricytochrome c  (intracellular)
   Genes: UTI89_C4660 or UTI89_C3869 or UTI89_C3870
   KEGG R05712

13. Nitrite reductase (NAD(P)H), EC 1.7.1.4
   5 H(+) + nitrite + 3 NADPH <-> NH4(+) + 2 H2O + 3 NADP(+)  (intracellular)
   Genes: UTI89_C3869 or UTI89_C3870 or UTI89_C4660 or MetaCyc_GHPQ_3832_MONOMER or MetaCyc_GHPQ_3833_MONOMER
   KEGG R00789

14. nitrite:NADP+ oxidoreductase, EC 1.7.1.1, 1.7.1.2, 1.7.1.3
   H(+) + nitrate + NADPH <-> nitrite + H2O + NADP(+)  (intracellular)
   Genes: UTI89_C1421 or UTI89_C1422 or UTI89_C1423 or UTI89_C1424 or UTI89_C1683 or UTI89_C1684 or UTI89_C1685 or UTI89_C1686 or UTI89_C2481 or UTI89_C2484
   KEGG R00796

15. nitrous-oxide:NADP+ oxidoreductase, EC 1.7.1.14, 1.7.2.5
   H2O + NADP(+) + dinitrogen oxide <-> H(+) + 2 nitric oxide + NADPH  (intracellular)
   Genes: MetaCyc_GHPQ_3050_MONOMER
   KEGG R09446

16. Reduced flavodoxin:dinitrogen oxidoreductase (ATP-hydrolysing), EC 1.19.6.1
   H2O + ATP + 6 a reduced flavodoxin + dinitrogen <-> 2 NH4(+) + 6 an oxidized flavodoxin + ADP + phosphate  (intracellular)
   Genes: UTI89_C0689
   KEGG R05186

17. Carbon-dioxide:ammonia ligase (ADP-forming,carbamate-phosphorylating), EC 6.3.4.16
   3 H(+) + carbamoyl phosphate(2-) + 2 ADP + phosphate <-> CO(2) + NH4(+) + H2O + 2 ATP  (intracellular)
   Genes: UTI89_C0352 or UTI89_C0549 or UTI89_C3259 or UTI89_C4405 or UTI89_C4856
   KEGG R00149

18. carbonate hydro-lyase (carbon-dioxide-forming), EC 1.6.5.4, 4.2.1.1
   H(+) + bicarbonate <-> CO(2) + H2O  (intracellular)
   Genes: UTI89_C0139 or MetaCyc_GHPQ_40_MONOMER or MetaCyc_GHPQ_138_MONOMER or MetaCyc_GHPQ_1388_MONOMER
   KEGG R00132, R10092

19. Nitrile aminohydrolase, EC 3.5.5.1, 3.5.5.2, 3.5.5.5, 3.5.5.7
   2 H2O + a nitrile <-> NH4(+) + fatty acid anion  (intracellular)
   Genes: MetaCyc_GHPQ_624_MONOMER
   KEGG R00540

20. ATP:carbamate phosphotransferase, EC 2.7.2.2, 6.3.4.16
   ATP + carbamate <-> carbamoyl phosphate(2-) + ADP  (intracellular)
   Genes: UTI89_C0352 or UTI89_C0549 or UTI89_C3259 or UTI89_C4405 or UTI89_C4856
   KEGG R01395

Genes: UTI89_C3649, UTI89_C3650, UTI89_C1000, UTI89_C1957, UTI89_C0668, MetaCyc_GHPQ_2401_MONOMER, MetaCyc_GHPQ_2775_MONOMER, MetaCyc_GHPQ_3623_MONOMER, MetaCyc_GHPQ_3624_MONOMER, MetaCyc_GHPQ_14_MONOMER, MetaCyc_GHPQ_1942_MONOMER, UTI89_C4459, UTI89_C0516, UTI89_C1743, MetaCyc_GHPQ_4416_MONOMER, UTI89_C1421, UTI89_C1422, UTI89_C1423, UTI89_C1424, UTI89_C1683, UTI89_C1684, UTI89_C1685, UTI89_C1686, UTI89_C2481, UTI89_C2484, MetaCyc_GHPQ_1409_MONOMER, MetaCyc_GHPQ_1410_MONOMER, MetaCyc_GHPQ_1411_MONOMER, MetaCyc_GHPQ_1412_MONOMER, MetaCyc_GHPQ_1670_MONOMER, MetaCyc_GHPQ_1671_MONOMER, MetaCyc_GHPQ_1672_MONOMER, MetaCyc_GHPQ_1673_MONOMER, MetaCyc_GHPQ_2462_MONOMER, MetaCyc_GHPQ_2463_MONOMER, MetaCyc_GHPQ_2464_MONOMER, MetaCyc_GHPQ_2465_MONOMER, MetaCyc_GHPQ_2466_MONOMER, MetaCyc_GHPQ_2467_MONOMER, UTI89_C4660, UTI89_C3869, UTI89_C3870, MetaCyc_GHPQ_3832_MONOMER, MetaCyc_GHPQ_3833_MONOMER, UTI89_C0139, MetaCyc_GHPQ_40_MONOMER, MetaCyc_GHPQ_138_MONOMER, MetaCyc_GHPQ_1388_MONOMER, UTI89_C0352, UTI89_C0549, UTI89_C3259, UTI89_C4405, UTI89_C4856, UTI89_C0689, MetaCyc_GHPQ_2152_MONOMER, MetaCyc_GHPQ_2369_MONOMER, MetaCyc_GHPQ_624_MONOMER, MetaCyc_GHPQ_3050_MONOMER

Subsystem: Nitrogen metabolism